Pyrimidine synthesis in Escherichia coli P0304777 8
Subsystem of AGORA2 Escherichia coli P0304777 8, a genome-scale metabolic model of Escherichia coli P0304777 8, version 2.01. It holds 23 reactions and 17 genes.

1. Carbamoyl-Phosphate Synthase (Glutamine-Hydrolysing) (CBPS), EC 6.3.5.5
   2 ATP + L-glutamine + H2O + Bicarbonate => 2 ADP + Carbamoyl phosphate + L-glutamate + 2 H+ + phosphate  (cytosol)
   Genes: 1116169.3.27_4.peg or 1116169.3.28_1.peg
   Rhea 18636; KEGG R00575; MetaNetX MNXR96485

2. aspartate carbamoyltransferase (ASPCT), EC 2.1.3.2
   L-aspartate + Carbamoyl phosphate => N-Carbamoyl-L-aspartate + H+ + phosphate  (cytosol)
   Genes: 1116169.3.4353_5.peg
   Rhea 20016; KEGG R01397; MetaNetX MNXR96080

3. Dihydroorotase (DHORTS), EC 3.5.2.3
   (S)-dihydroorotate + H2O <=> N-Carbamoyl-L-aspartate + H+  (cytosol)
   Genes: 1116169.3.1065_6.peg
   Rhea 24299; KEGG R01993; MetaNetX MNXR97428

4. CTP Synthase (Glutamine) (CTPS2), EC 6.3.4.2
   ATP + L-glutamine + H2O + UTP => ADP + CTP + L-glutamate + 2 H+ + phosphate  (cytosol)
   Genes: 1116169.3.2811_19.peg
   Rhea 26429; KEGG R00573; MetaNetX MNXR96945

5. dihydoorotic acid dehydrogenase (quinone8) (DHORD2), EC 1.3.5.2
   (S)-dihydroorotate + Ubiquinone-8 => Orotate + Ubiquinol-8  (cytosol)
   Genes: 1116169.3.944_12.peg
   MetaNetX MNXR68704

6. Orotidine-5-phosphate pyrophosphate phosphoribosyltransferase (OROTPT), EC 2.4.2.10
   Orotate + 5-Phospho-alpha-D-ribose 1-diphosphate => Orotidine 5-phosphate + Diphosphate  (cytosol)
   Genes: 1116169.3.3702_13.peg
   MetaNetX MNXR69599

7. Orotidine-5-Phosphate Decarboxylase (OMPDC), EC 4.1.1.23
   H+ + Orotidine 5-phosphate => CO2 + UMP  (cytosol)
   Genes: 1116169.3.1330_14.peg
   Rhea 11599; KEGG R00965; MetaNetX MNXR102190

8. dihydroorotic acid (menaquinone-8) (DHORD5), EC 1.3.5.2
   (S)-dihydroorotate + Menaquinone 8 => Menaquinol 8 + Orotate  (cytosol)
   Genes: 1116169.3.944_12.peg
   MetaNetX MNXR26702

9. Uridine Kinase (ATP:Uridine) (URIK1), EC 2.7.1.213, 2.7.1.48
   ATP + Uridine => ADP + H+ + UMP  (cytosol)
   Genes: ECP03047778_RS10810
   KEGG R00964; MetaNetX MNXR105162

10. cytidine kinase (dCTP:Cytidine) (URIK10), EC 2.7.1.48
   Cytidine + dCTP => CMP + dCDP + H+  (cytosol)
   Genes: ECP03047778_RS10810
   MetaNetX MNXR73903

11. cytidine kinase (dUTP:Cytidine) (URIK11), EC 2.7.1.48
   Cytidine + dUTP => CMP + dUDP + H+  (cytosol)
   Genes: ECP03047778_RS10810
   MetaNetX MNXR73904

12. cytidine kinase (dATP:Cytidine) (URIK12), EC 2.7.1.48
   Cytidine + dATP => CMP + dADP + H+  (cytosol)
   Genes: ECP03047778_RS10810
   MetaNetX MNXR59265

13. cytidine kinase (dGTP:Cytidine) (URIK13), EC 2.7.1.48
   Cytidine + dGTP => CMP + dGDP + H+  (cytosol)
   Genes: ECP03047778_RS10810
   MetaNetX MNXR73843

14. cytidine kinase (dTTP:Cytidine) (URIK14), EC 2.7.1.48
   Cytidine + dTTP => CMP + dTDP + H+  (cytosol)
   Genes: ECP03047778_RS10810
   MetaNetX MNXR73844

15. uridine kinase (GTP:Uridine) (URIK2), EC 2.7.1.48
   GTP + Uridine => GDP + H+ + UMP  (cytosol)
   Genes: ECP03047778_RS10810
   KEGG R00968; MetaNetX MNXR105163

16. uridine kinase (ITP:Uridine) (URIK3), EC 2.7.1.48
   ITP(3-) + Uridine => H+ + IDP(3-) + UMP  (cytosol)
   Genes: ECP03047778_RS10810
   KEGG R00970; MetaNetX MNXR105164

17. uridine kinase (UTP:Uridine) (URIK4), EC 2.7.1.48
   Uridine + UTP => H+ + UDP + UMP  (cytosol)
   Genes: ECP03047778_RS10810
   MetaNetX MNXR73712

18. uridine kinase (dCTP:Uridine) (URIK5), EC 2.7.1.48
   dCTP + Uridine => dCDP + H+ + UMP  (cytosol)
   Genes: ECP03047778_RS10810
   MetaNetX MNXR73895

19. uridine kinase (dUTP:Uridine) (URIK6), EC 2.7.1.48
   dUTP + Uridine => dUDP + H+ + UMP  (cytosol)
   Genes: ECP03047778_RS10810
   MetaNetX MNXR73896

20. uridine kinase (dATP:Uridine) (URIK7), EC 2.7.1.48
   dATP + Uridine => dADP + H+ + UMP  (cytosol)
   Genes: ECP03047778_RS10810
   MetaNetX MNXR59266

21. uridine kinase (dGTP:Uridine) (URIK8), EC 2.7.1.48
   dGTP + Uridine => dGDP + H+ + UMP  (cytosol)
   Genes: ECP03047778_RS10810
   MetaNetX MNXR73814

22. uridine kinase (dTTP:Uridine) (URIK9), EC 2.7.1.48
   dTTP + Uridine => dTDP + H+ + UMP  (cytosol)
   Genes: ECP03047778_RS10810
   MetaNetX MNXR73845

23. yUMP synthetase (YUMPS), EC 4.2.1.70
   alpha-D-Ribose 5-phosphate + uracil <=> H2O + Pseudouridine 5-phosphate  (cytosol)
   Genes: (ECP03047778_RS16700 and ECP03047778_RS12090) or (ECP03047778_RS00275 and ECP03047778_RS11410 and ECP03047778_RS13430 and ECP03047778_RS06785 and ECP03047778_RS05625 and ECP03047778_RS05875)
   MetaNetX MNXR70083

Genes: 1116169.3.4353_5.peg, 1116169.3.27_4.peg, 1116169.3.28_1.peg, 1116169.3.2811_19.peg, 1116169.3.944_12.peg, 1116169.3.1065_6.peg, 1116169.3.1330_14.peg, 1116169.3.3702_13.peg, ECP03047778_RS10810, ECP03047778_RS16700, ECP03047778_RS12090, ECP03047778_RS00275, ECP03047778_RS11410, ECP03047778_RS13430, ECP03047778_RS06785, ECP03047778_RS05625, ECP03047778_RS05875